Lysine biosynthesis in Thioalkalivibrio nitratireducens DSM 14787
Subsystem of KBase model GCF_000321415.2, a genome-scale metabolic model of Thioalkalivibrio nitratireducens DSM 14787. It holds 7 reactions and 4 genes.
The model file names no subsystems; reactions are grouped by the subsystem or pathway that their identifiers have in BiGG, VMH, KEGG or MetaCyc, so a group may be only a fragment of its pathway.

reaction | equation | compartment | EC | gene rule | PMID
rxn01974_c0: LL-2,6-Diaminoheptanedioate 2-epimerase | LL-2,6-Diaminopimelate <=> meso-2,6-Diaminopimelate | cytosol | 5.1.1.7 | TVNIR_RS00375 | -
rxn02011_c0: UDP-N-acetylmuramoyl-L-alanyl-D-glutamate:(L)-meso-2,6-diaminoheptanedioate gamma-ligase (ADP-forming) | ATP + meso-2,6-Diaminopimelate + UDP-N-acetylmuramoyl-L-alanyl-D-glutamate => ADP + Phosphate + H+ + UDP-N-acetylmuramoyl-L-alanyl-D-gamma-glutamyl-meso-2-6-diaminopimelate | cytosol | 6.3.2.13 | TVNIR_RS12330 | -
rxn03164_c0: UDP-N-acetylmuramoyl-L-alanyl-D-glutamyl-meso-2,6-diaminoheptanedioate:D-alanyl-D-alanine ligase(ADP-forming) | ATP + Ala-Ala + UDP-N-acetylmuramoyl-L-alanyl-D-gamma-glutamyl-meso-2-6-diaminopimelate => ADP + Phosphate + H+ + UDP-N-acetylmuramoyl-L-alanyl-D-glutamyl-6-carboxy-L-lysyl-D-alanyl- D-alanine | cytosol | 6.3.2.10, 6.3.2.15 | - | -
rxn00313_c0: meso-2,6-diaminoheptanedioate carboxy-lyase (L-lysine-forming) | H+ + meso-2,6-Diaminopimelate => CO2 + L-Lysine | cytosol | 4.1.1.20 | TVNIR_RS00365 | -
rxn03012_c0: rxn03012 | L-2-Amino-6-oxopimelate => H2O + H+ + tetrahydrodipicolinate | cytosol | 3.5.99.- | - | -
rxn03031_c0: Succinyl-CoA:2,3,4,5-tetrahydropyridine-2,6-dicarboxylate N-succinyltransferase | CoA + N-Succinyl-L-2-amino-6-oxopimelate => H2O + Succinyl-CoA + tetrahydrodipicolinate | cytosol | 2.3.1.117 | TVNIR_RS08680 | -
rxn02929_c0: 2,3,4,5-Tetrahydrodipicolinate:NADP+ oxidoreductase | NADPH + H+ + Dihydrodipicolinate => NADP + tetrahydrodipicolinate | cytosol | 1.3.1.26 | - | -

Genes: TVNIR_RS00375, TVNIR_RS12330, TVNIR_RS00365, TVNIR_RS08680